# Cardiolipin Biosynthesis CL(12:0/12:0/i-19:0/25:0) (SMP0263808)

Organism: Mus musculus
Category: Metabolite Pathway / Metabolic

## Summary
Cardiolipin (CL) is an important component of the inner mitochondrial membrane where it constitutes about 20% of the total lipid composition. It is essential for the optimal function of numerous enzymes that are involved in mitochondrial energy metabolism (Wikipedia). Cardiolipin biosynthesis occurs mainly in the mitochondria, but there also exists an alternative synthesis route for CDP-diacylglycerol that takes place in the endoplasmic reticulum. This second route may supplement this pathway. All membrane-localized enzymes are coloured dark green in the image. First, dihydroxyacetone phosphate (or glycerone phosphate) from glycolysis is used by the cytosolic enzyme glycerol-3-phosphate dehydrogenase [NAD(+)] to synthesize sn-glycerol 3-phosphate. Second, the mitochondrial outer membrane enzyme glycerol-3-phosphate acyltransferase esterifies an acyl-group to the sn-1 position of sn-glycerol 3-phosphate to form 1-acyl-sn-glycerol 3-phosphate (lysophosphatidic acid or LPA). Third, the enzyme 1-acyl-sn-glycerol-3-phosphate acyltransferase converts LPA into phosphatidic acid (PA or 1,2-diacyl-sn-glycerol 3-phosphate) by esterifying an acyl-group to the sn-2 position of the glycerol backbone. PA is then transferred to the inner mitochondrial membrane to continue cardiolipin synthesis. Fourth, magnesium-dependent phosphatidate cytidylyltransferase catalyzes the conversion of PA into CDP-diacylglycerol. Fifth, CDP-diacylglycerol--glycerol-3-phosphate 3-phosphatidyltransferase synthesizes phosphatidylglycerophosphate (PGP). Sixth, phosphatidylglycerophosphatase and protein-tyrosine phosphatase dephosphorylates PGP to form phosphatidylglycerol (PG). Last, cardiolipin synthase catalyzes the synthesis of cardiolipin by transferring a phosphatidyl group from a second CDP-diacylglycerol to PG. It requires a divalent metal cation cofactor.

## References
PMID 3027100, PMID 3755721, PMID 3015943, PMID 1721057, PMID 16682971, PMID 16141072